heterolactic fermentation in Anaerostipes caccae L1-92
Subsystem of Generated by homology with MetaCyc database (JunGeng/Microbiota-D3), a genome-scale metabolic model of Anaerostipes caccae L1-92. It holds 11 reactions and 15 genes.

- (S)-lactate + NAD+ <=> NADH + H+ + pyruvate in the system. L-lactate dehydrogenase (EC 1.1.1.27), encoded by WP_006566633.1 or WP_006569024.1.
- NADH + H+ + pyruvate => (R)-lactate + NAD+ in the system. D-lactate dehydrogenase (EC 1.1.1.28), encoded by WP_050754269.1.
- ATP + D-Glucose => ADP + D-glucose-6-phosphate + H+ in the system. glucokinase;alpha-D-glucopyranose 6-kinase;ATP:D-glucose 6-phosphotransferase;hexokinase (EC 2.7.1.1, 2.7.1.2), encoded by WP_006566143.1.
- D-glucose-6-phosphate <=> beta-D-fructofuranose 6-phosphate in the system. phosphohexose isomerase;phosphoglucose isomerase;glucose-6-phosphate isomerase;Glucose-6-phosphate isomerase;glucose 6-phosphate isomerase (EC 5.3.1.9), encoded by LCQ53_RS07035.
- D-glyceraldehyde 3-phosphate + NAD+ + phosphate <=> 3-phospho-D-glyceroyl-phosphate + NADH + H+ in the system. glyceraldehyde-3-phosphate dehydrogenase;NAD-dependent glyceraldehyde-3-phosphate dehydrogenase;NAD+-dependent glyceraldehyde-3-phosphate dehydrogenase;glyceraldehyde 3-phosphate dehydrogenase (EC 1.2.1.12), encoded by WP_039946056.1.
- ATP + 3-phospho-D-glycerate <=> ADP + 3-phospho-D-glyceroyl-phosphate in the system. phosphoglycerate kinase;3-phosphoglycerate kinase (EC 2.7.2.3), encoded by LCQ53_RS13415.
- ATP + beta-D-fructofuranose => ADP + beta-D-fructofuranose 6-phosphate + H+ in the system. fructokinase;ATP:D-fructose 6-phosphotransferase;manno(fructo)kinase (EC 2.7.1.4), encoded by LCQ53_RS12035.
- 2-phospho-D-glycerate <=> phosphoenolpyruvate + H2O in the system. enolase;phosphoglycerate enolase;phosphopyruvate hydratase (EC 4.2.1.11), encoded by eno or WP_006566916.1 or WP_039946055.1.
- ADP + phosphoenolpyruvate + H+ => ATP + pyruvate in the system. pyruvate kinase (EC 2.7.1.40), encoded by WP_006565881.1.
- D-ribulose 5-phosphate <=> D-xylulose 5-phosphate in the system. ribulose-phosphate 3-epimerase;ribulose phosphate 3-epimerase;pentose-5-phosphate 3-epimerase (EC 5.1.3.1), encoded by rpe or WP_156340668.1.
- acetyl-CoA + phosphate <=> acetyl phosphate + CoA in the system. phosphate acetyltransferase;phosphotransacetylase (EC 2.3.1.8), encoded by pta.